One subsystem of AGORA2 Streptococcus pneumoniae GA47210, a genome-scale metabolic model of Streptococcus pneumoniae GA47210, version 2.01: 7 reactions and 2 genes.

1. Ferrochelatase, Cytosol
   Fe2+ + Protoporphyrin => 2 proton + Protoheme  (cytosol)
   Genes: CN24_RS08685

2. glutamate-1-semialdehyde aminotransferase, EC 5.4.3.8
   L-Glutamate 1-semialdehyde <=> 5-Amino-4-oxopentanoate  (cytosol)

3. Porphobilinogen Synthase, EC 4.2.1.24
   2 5-Amino-4-oxopentanoate => 2 Water + proton + Porphobilinogen  (cytosol)

4. Hydroxymethylbilane Synthase, EC 2.5.1.61, 4.3.1.8
   Water + 4 Porphobilinogen => Hydroxymethylbilane + 4 Ammonium  (cytosol)

5. Uroporphyrinogen-Iii Synthase, EC 4.2.1.75
   Hydroxymethylbilane => Water + Uroporphyrinogen III  (cytosol)

6. Uroporphyrinogen Decarboxylase (Uroporphyrinogen Iii), EC 4.1.1.37
   4 proton + Uroporphyrinogen III => 4 Carbon dioxide + Coproporphyrinogen III  (cytosol)

7. Coproporphyrinogen Oxidase (O2 Required), EC 1.3.3.3
   Coproporphyrinogen III + 2 proton + O2 => 2 Carbon dioxide + 2 Water + Protoporphyrinogen IX  (cytosol)
   Genes: CN24_RS09785

Subsystem: Heme synthesis